One subsystem of 487215.4 (emmamglass/PATHGENN), a genome-scale metabolic model of Streptococcus pyogenes Alab49: 12 reactions and 11 genes.
The model file names no subsystems; reactions are grouped by the subsystem or pathway that their identifiers have in BiGG, VMH, KEGG or MetaCyc, so a group may be only a fragment of its pathway.
Gene identifiers with a prefix, such as sdg:SDE12394_00460, appear to be sequence matches in KEGG and can belong to other species.

reaction | equation | compartment | EC | gene rule | PMID
Cdp-Me Kinase | 4--cytidine5-diphospho-2-C-methyl-D-erythritol + ATP ⇌ 2-phospho-4--cytidine5-diphospho-2-C-methyl-D-erythritol + ADP + H+ | cytosol | 2.7.1.148 | sdg:SDE12394_00460 or sds:SDEG_0125 | -
(E)-4-hydroxy-3-methylbut-2-en-1-yl diphosphate reductase | 1-Hydroxy-2-methyl-2-butenyl 4-diphosphate + NADH + H+ → H2O + NAD + DMAPP | cytosol | 1.17.1.2 | piv:NCTC13079_00754 or sth:STH1670 | -
(2E,6E)-farnesyl diphosphate synthetase | DMAPP + Isopentenyldiphosphate → PPi + H+ + Geranyldiphosphate | cytosol | 2.5.1.1 | stz:SPYALAB49_001213 | -
(2E,6E)-farnesyl diphosphate synthase | Isopentenyldiphosphate + Geranyldiphosphate → Farnesyldiphosphate + PPi + H+ | cytosol | 2.5.1.10 | stz:SPYALAB49_001213 | -
Trans,Trans-Farnesyl-Diphosphate:Isopentenyl-Diphosphate Farnesyltranstransferase | Isopentenyldiphosphate + Farnesyldiphosphate → Geranylgeranyl diphosphate + PPi + H+ | cytosol | 2.5.1.29 | stz:SPYALAB49_001213 | -
Isopentenylpyrophosphate Isomerase | Isopentenyldiphosphate ⇌ DMAPP | cytosol | 5.3.3.2 | spy:SPy_0879 | -
(E)-4-hydroxy-3-methylbut-2-en-1-yl diphosphate reductase | NADPH + H+ + 1-Hydroxy-2-methyl-2-butenyl 4-diphosphate → H2O + NADP + Isopentenyldiphosphate | cytosol | 1.17.1.2 | piv:NCTC13079_00754 or sth:STH1670 | -
Di-Trans,Poly-Cis-Decaprenyl-Diphosphate:Isopentenyl-Diphosphate | trans,trans,cis-Geranylgeranyl diphosphate + 7 Isopentenyldiphosphate → Bactoprenyl diphosphate + 7 PPi + 7 H+ | cytosol | 2.5.1.31 | spy:SPy_1965 | -
Hydroxymethylglutaryl-Coa Reductase | Mevalonic acid + 2 NAD + CoA ⇌ HMG-CoA + 2 NADH + 2 H+ | cytosol | 1.1.1.88 | spg:SpyM3_0599 | -
Atp:(R)-5-Phosphomevalonate Phosphotransferase | 5-phosphomevalonate + ATP + H+ ⇌ 5-diphosphomevalonate + ADP | cytosol | 2.7.4.2 | stz:SPYALAB49_000710 | -
Atp:(R)-5-Diphosphomevalonate Carboxy-Lyase (Adding Atp; Isopentenyl-Diphosphate-Forming) | 5-diphosphomevalonate + ATP → Isopentenyldiphosphate + ADP + Phosphate + CO2 | cytosol | 4.1.1.33 | sph:MGAS10270_Spy0741 | -
1-Deoxy-D-xylulose-5-phosphate isomeroreductase | 2-C-methyl-D-erythritol4-phosphate + NADP ⇌ 1-deoxy-D-xylulose5-phosphate + NADPH + H+ | cytosol | 1.1.1.267 | psim:KR76_10670 | -

Subsystem: Terpenoid backbone biosynthesis